Pathway: Biosynthesis of nucleotide sugars - Spirillospora sp. NBC_01491
KEGG pathway spiq01250
Organism: Spirillospora sp. NBC_01491 (Prokaryotes > Bacteria > Actinomycetota > Spirillospora)
Derived from the reference map by orthology, which does not show that the pathway is active here.
Class: Pathway map

[UDP-MurNAc biosynthesis, Fru-6P => UDP-MurNAc (module M00995, complete in this genome)]
1) D-Fructose 6-phosphate => D-Glucosamine 6-phosphate. L-Glutamine + D-Fructose 6-phosphate <=> L-Glutamate + D-Glucosamine 6-phosphate (R00768, EC 2.6.1.16). Catalysed by glutamine---fructose-6-phosphate transaminase (isomerizing): OHA34_18305, glmS (OHA34_19470).
2) D-Glucosamine 6-phosphate => alpha-D-Glucosamine 1-phosphate. alpha-D-Glucosamine 1-phosphate <=> D-Glucosamine 6-phosphate (R02060, EC 5.4.2.10). Catalysed by phosphoglucosamine mutase: glmM (OHA34_19570).
3) alpha-D-Glucosamine 1-phosphate => N-Acetyl-alpha-D-glucosamine 1-phosphate. Acetyl-CoA + alpha-D-Glucosamine 1-phosphate <=> CoA + N-Acetyl-alpha-D-glucosamine 1-phosphate (R05332, EC 2.3.1.157). Catalysed by bifunctional UDP-N-acetylglucosamine pyrophosphorylase / glucosamine-1-phosphate N-acetyltransferase: glmU (OHA34_29420).
4) N-Acetyl-alpha-D-glucosamine 1-phosphate => UDP-N-acetyl-alpha-D-glucosamine. UTP + N-Acetyl-alpha-D-glucosamine 1-phosphate <=> Diphosphate + UDP-N-acetyl-alpha-D-glucosamine (R00416, EC 2.7.7.23). Catalysed by bifunctional UDP-N-acetylglucosamine pyrophosphorylase / glucosamine-1-phosphate N-acetyltransferase: glmU.
5) UDP-N-acetyl-alpha-D-glucosamine => UDP-N-acetyl-3-(1-carboxyvinyl)-D-glucosamine. Phosphoenolpyruvate + UDP-N-acetyl-alpha-D-glucosamine <=> UDP-N-acetyl-3-(1-carboxyvinyl)-D-glucosamine + Orthophosphate (R00660, EC 2.5.1.7). Catalysed by UDP-N-acetylglucosamine 1-carboxyvinyltransferase: murA (OHA34_00070), murA (OHA34_22620).
6) UDP-N-acetyl-3-(1-carboxyvinyl)-D-glucosamine => UDP-N-acetylmuramate. UDP-N-acetylmuramate + NAD+ <=> UDP-N-acetyl-3-(1-carboxyvinyl)-D-glucosamine + NADH + H+ (R03191, EC 1.3.1.98). Catalysed by UDP-N-acetylmuramate dehydrogenase: OHA34_19960. Alternatively: UDP-N-acetylmuramate + NADP+ <=> UDP-N-acetyl-3-(1-carboxyvinyl)-D-glucosamine + NADPH + H+ (R03192, EC 1.3.1.98). Catalysed by UDP-N-acetylmuramate dehydrogenase: OHA34_19960.

[UDP-Glc biosynthesis, Glc => UDP-Glc (module M00549, complete in this genome)]
1) alpha-D-Glucose => alpha-D-Glucose 6-phosphate. ATP + alpha-D-Glucose <=> ADP + alpha-D-Glucose 6-phosphate (R01786, EC 2.7.1.2). Catalysed by glucokinase: OHA34_15110, OHA34_29760, OHA34_35550. Alternatively: Polyphosphate + alpha-D-Glucose <=> Polyphosphate + alpha-D-Glucose 6-phosphate (R02189, EC 2.7.1.63). Catalysed by polyphosphate glucokinase: OHA34_08135.
2) alpha-D-Glucose 6-phosphate => D-Glucose 1-phosphate. D-Glucose 1-phosphate <=> alpha-D-Glucose 6-phosphate (R00959, EC 5.4.2.2). Catalysed by phosphoglucomutase: pgm (OHA34_38250).
3) D-Glucose 1-phosphate => UDP-glucose. UTP + D-Glucose 1-phosphate <=> Diphosphate + UDP-glucose (R00289, EC 2.7.7.9). Catalysed by UTP--glucose-1-phosphate uridylyltransferase: galU (OHA34_28865).

[GDP-Man biosynthesis, Fru-6P => GDP-Man (module M01000, complete in this genome)]
1) D-Fructose 6-phosphate <=> D-Mannose 6-phosphate. D-Mannose 6-phosphate <=> D-Fructose 6-phosphate (R00772, EC 5.3.1.8). Catalysed by mannose-1-phosphate guanylyltransferase / mannose-6-phosphate isomerase: OHA34_05495.
2) D-Mannose 6-phosphate <=> D-Mannose 1-phosphate (R01818, EC 5.4.2.8). Catalysed by phosphomannomutase: OHA34_18460, OHA34_18990; mannose-1-phosphate guanylyltransferase / phosphomannomutase: OHA34_04770.
3) D-Mannose 1-phosphate => GDP-mannose. GTP + D-Mannose 1-phosphate <=> Diphosphate + GDP-mannose (R00885, EC 2.7.7.13). Catalysed by mannose-1-phosphate guanylyltransferase: OHA34_18515; mannose-1-phosphate guanylyltransferase / mannose-6-phosphate isomerase: OHA34_05495; mannose-1-phosphate guanylyltransferase / phosphomannomutase: OHA34_04770.

[UDP-Gal biosynthesis, Gal => UDP-Gal (module M00554, complete in this genome)]
1) alpha-D-Galactose => alpha-D-Galactose 1-phosphate. ATP + alpha-D-Galactose <=> ADP + alpha-D-Galactose 1-phosphate (R01092, EC 2.7.1.6). Catalysed by galactokinase: OHA34_07100, OHA34_12005, galK (OHA34_19100).
2) alpha-D-Galactose 1-phosphate => UDP-alpha-D-galactose. UDP-glucose + alpha-D-Galactose 1-phosphate <=> D-Glucose 1-phosphate + UDP-alpha-D-galactose (R00955, EC 2.7.7.12). Catalysed by UDPglucose--hexose-1-phosphate uridylyltransferase: galT (OHA34_15660).

[UDP-Galf biosynthesis, UDP-Glc => UDP-Galf (module M01004, complete in this genome)]
1) UDP-glucose <=> UDP-alpha-D-galactose (R00291, EC 5.1.3.2). Catalysed by UDP-glucose 4-epimerase: OHA34_06540, OHA34_10175, galE (OHA34_17775), galE (OHA34_19095), OHA34_20510, OHA34_31335, OHA34_32280.
2) UDP-alpha-D-galactose <=> UDP-alpha-D-galactofuranose (R00505, EC 5.4.99.9). Catalysed by UDP-galactopyranose mutase: glf (OHA34_27015).

[dTDP-L-Rha biosynthesis, Glc-1P => dTDP-L-Rha (module M00793, partly present)]
1) D-Glucose 1-phosphate => dTDP-glucose. dTTP + D-Glucose 1-phosphate <=> Diphosphate + dTDP-glucose (R02328, EC 2.7.7.24). Catalysed by glucose-1-phosphate thymidylyltransferase: OHA34_04125, OHA34_06455, OHA34_29475.
2) dTDP-glucose => dTDP-4-oxo-6-deoxy-D-glucose. dTDP-glucose <=> dTDP-4-oxo-6-deoxy-D-glucose + H2O (R06513, EC 4.2.1.46). Catalysed by dTDP-glucose 4,6-dehydratase: OHA34_06565, OHA34_25930, rfbB (OHA34_29480).
3) dTDP-4-oxo-6-deoxy-D-glucose <=> dTDP-4-dehydro-beta-L-rhamnose (R06514, EC 5.1.3.13). Catalysed by dTDP-4-dehydrorhamnose 3,5-epimerase: rfbC (OHA34_29490).
4) dTDP-4-dehydro-beta-L-rhamnose => dTDP-L-rhamnose. Reaction R02777. No gene is listed for this step.

[dTDP-L-olivose biosynthesis (module M00801, partly present)]
1) dTDP-4-oxo-6-deoxy-D-glucose => dTDP-3,4-dioxo-2,6-dideoxy-D-glucose. dTDP-4-oxo-6-deoxy-D-glucose <=> dTDP-3,4-dioxo-2,6-dideoxy-D-glucose + H2O (R05518, EC 4.2.1.159). Catalysed by dTDP-4-dehydro-6-deoxy-alpha-D-glucopyranose 2,3-dehydratase: OHA34_04030.
2) dTDP-3,4-dioxo-2,6-dideoxy-D-glucose => dTDP-4-oxo-2,6-dideoxy-D-glucose. dTDP-3,4-dioxo-2,6-dideoxy-D-glucose + NADPH + H+ <=> dTDP-4-oxo-2,6-dideoxy-D-glucose + NADP+ (R05526, EC 1.1.1.384). Catalysed by dTDP-3,4-didehydro-2,6-dideoxy-alpha-D-glucose 3-reductase: OHA34_04045.
3) dTDP-4-oxo-2,6-dideoxy-D-glucose => dTDP-4-oxo-2,6-dideoxy-L-mannose. Reaction R08597. No gene is listed for this step.
4) dTDP-4-oxo-2,6-dideoxy-L-mannose => dTDP-L-olivose. Reaction R06434. No gene is listed for this step.

[Further reactions]
  Sedoheptulose 7-phosphate <=> D-glycero-beta-D-manno-Heptose 7-phosphate (R05645, EC 5.3.1.28). Catalysed by D-sedoheptulose 7-phosphate isomerase: OHA34_08340, OHA34_08350.
  UDP-N-acetyl-alpha-D-glucosamine => UDP-N-acetyl-2-amino-2-deoxy-D-glucuronate. UDP-N-acetyl-alpha-D-glucosamine + 2 NAD+ + H2O <=> UDP-N-acetyl-2-amino-2-deoxy-D-glucuronate + 2 NADH + 2 H+ (R00421, EC 1.1.1.136). Catalysed by UDP-N-acetyl-D-glucosamine dehydrogenase: OHA34_18610.
  GDP-mannose => GDP-4-dehydro-6-deoxy-D-mannose. GDP-mannose <=> GDP-4-dehydro-6-deoxy-D-mannose + H2O (R00888, EC 4.2.1.47). Catalysed by GDPmannose 4,6-dehydratase: OHA34_05915.
  Sedoheptulose 7-phosphate <=> D-glycero-alpha-D-manno-Heptose 7-phosphate (R09769, EC 5.3.1.28). Catalysed by D-sedoheptulose 7-phosphate isomerase: OHA34_08340, OHA34_08350.
  dTDP-4-oxo-5-C-methyl-L-rhamnose => dTDP-5-dimethyl-L-lyxose. dTDP-4-oxo-5-C-methyl-L-rhamnose + NADH + H+ <=> dTDP-5-dimethyl-L-lyxose + NAD+ (R10459, EC 1.1.1.-). Catalysed by dTDP-4-keto-6-deoxyhexose reductase: rfbD (OHA34_29485).
  UDP-glucose => UDP-glucuronate. UDP-glucose + H2O + 2 NAD+ <=> UDP-glucuronate + 2 NADH + 2 H+ (R00286, EC 1.1.1.22). Catalysed by UDPglucose 6-dehydrogenase: OHA34_18755, OHA34_22145.
  UDP-N-acetyl-alpha-D-glucosamine <=> UDP-N-acetyl-D-mannosamine (R00420, EC 5.1.3.14). Catalysed by UDP-N-acetylglucosamine 2-epimerase (non-hydrolysing): wecB (OHA34_18600).
  dTDP-3-amino-2,3,6-trideoxy-4-keto-D-glucose => dTDP-3-amino-2,3,6-trideoxy-C-methyl-D-erythro-hexopyranos-4-ulose. dTDP-3-amino-2,3,6-trideoxy-4-keto-D-glucose + S-Adenosyl-L-methionine <=> dTDP-3-amino-2,3,6-trideoxy-C-methyl-D-erythro-hexopyranos-4-ulose + S-Adenosyl-L-homocysteine (R06627). Catalysed by methylation protein EvaC: OHA34_04035.
  dTDP-6-deoxy-beta-L-talose <=> dTDP-L-rhamnose (R10279, EC 5.1.3.25). Catalysed by dTDP-L-rhamnose 4-epimerase: OHA34_02985, OHA34_06535.
  alpha-D-Glucose 6-phosphate <=> D-Fructose 6-phosphate (R13199, EC 5.3.1.9). Catalysed by glucose-6-phosphate isomerase: OHA34_01385, OHA34_01390, OHA34_01395, pgi (OHA34_04970).
  UDP-L-arabinose <=> UDP-L-arabinofuranose (R09009, EC 5.4.99.9). Catalysed by UDP-galactopyranose mutase: glf.

[Modules complete in this genome]
  UDP-Glc biosynthesis, Glc => UDP-Glc (M00549)
  UDP-Gal biosynthesis, Gal => UDP-Gal (M00554)
  UDP-GlcNAc biosynthesis, prokaryotes, Fru-6P => UDP-GlcNAc (M00909)
  UDP-MurNAc biosynthesis, Fru-6P => UDP-MurNAc (M00995)
  UDP-Galf biosynthesis, UDP-Glc => UDP-Galf (M01004)
  GDP-Man biosynthesis, Fru-6P => GDP-Man (M01000)
